Cholesterol metabolism in Parabacteroides distasonis ATCC 8503
Subsystem of AGORA2 Parabacteroides distasonis ATCC 8503, a genome-scale metabolic model of Parabacteroides distasonis ATCC 8503, version 2.01. It holds 4 reactions and 3 genes.
Reactions are grouped by the subsystem they have in other AGORA2 strains.

- Dimethylallyl diphosphate + Isopentenyl diphosphate -> Geranyl diphosphate + Diphosphate in the cytoplasm. Dimethylallyltranstransferase (EC 2.5.1.1), encoded by (435591.18.peg.3805 or 435591.18.peg.3005) and 435591.18.peg.3005 and (435591.18.peg.3805 or 435591.18.peg.3005) and (435591.18.peg.3805 or 435591.18.peg.3005).
- Geranyl diphosphate + Isopentenyl diphosphate -> Farnesyl diphosphate + Diphosphate in the cytoplasm. Geranyltranstransferase (EC 2.5.1.10), encoded by (435591.18.peg.3805 or 435591.18.peg.3005) and 435591.18.peg.3005 and (435591.18.peg.3805 or 435591.18.peg.3005) and (435591.18.peg.3805 or 435591.18.peg.3005).
- Farnesyl diphosphate + Isopentenyl diphosphate -> 2-trans,6-trans,10-trans-geranylgeranyl diphosphate(3-) + Diphosphate in the cytoplasm. Farnesyltranstransferase (EC 2.5.1.29), encoded by 435591.18.peg.3005 or 435591.18.peg.3805 or 435591.18.peg.3005.
- Farnesyl diphosphate + Isopentenyl diphosphate -> Diphosphate + trans,trans,cis-Geranylgeranyl diphosphate in the cytoplasm. Farnesyltranstransferase (Trans, Trans, Cis-Geranylgeranyl Diphosphate-Generating) (EC 2.5.1.-), encoded by 435591.18.peg.3771.